One subsystem of 259063.0 (lanl/friendlyNets), a genome-scale metabolic model of Anaerocolumna jejuensis: 4 reactions and 2 genes.
The model file names no subsystems; reactions are grouped by the subsystem or pathway that their identifiers have in BiGG, VMH, KEGG or MetaCyc, so a group may be only a fragment of its pathway.

- D-fructose-6-phosphate + ATP -> D-fructose-1,6-bisphosphate + ADP + H+ in the cytosol. ATP:D-fructose-6-phosphate 1-phosphotransferase (EC 2.7.1.11), encoded by SHL54686.1.
- D-fructose-1,6-bisphosphate <-> Glycerone-phosphate + Glyceraldehyde3-phosphate in the cytosol. D-fructose-1,6-bisphosphate D-glyceraldehyde-3-phosphate-lyase (glycerone-phosphate-forming) (EC 4.1.2.13), encoded by SHL05125.1.
- Methanol + NAD -> NADH + Formaldehyde + H+ in the cytosol. methanol:NAD+ oxidoreductase (EC 1.1.1.244), no gene assigned.
- Formaldehyde + GSH <-> S-(Hydroxymethyl)glutathione in the cytosol. S-(hydroxymethyl)glutathione synthase (EC 4.4.1.22), no gene assigned.

Genes: SHL54686.1, SHL05125.1

Subsystem: Methane metabolism